# Glutathione metabolism - Chlamydia trachomatis D/UW-3/CX
KEGG pathway ctr00480
Organism: Chlamydia trachomatis D/UW-3/CX (Prokaryotes > Bacteria > Chlamydiota > Chlamydia)
Projected from a reference pathway through KEGG orthologs, so not all of it need apply to this organism.
Class: Metabolism > Metabolism of other amino acids

Reactions:
* Cys-Gly => Glycine + L-Cysteine. Cys-Gly + H2O <=> L-Cysteine + Glycine (R00899, EC 3.4.11.1). Catalysed by leucyl aminopeptidase: pepA (CT_045).
* R-S-Cysteinylglycine => S-Substituted L-cysteine + Glycine. R-S-Cysteinylglycine + H2O <=> S-Substituted L-cysteine + Glycine (R04951, EC 3.4.11.1). Catalysed by leucyl aminopeptidase: pepA.
* NADP+ => NADPH. 6-Phospho-D-gluconate + NADP+ <=> D-Ribulose 5-phosphate + CO2 + NADPH + H+ (R01528, EC 1.1.1.44). Catalysed by 6-phosphogluconate dehydrogenase: gnd (CT_063).
* NADP+ => NADPH. beta-D-Glucose 6-phosphate + NADP+ <=> D-Glucono-1,5-lactone 6-phosphate + NADPH + H+ (R02736, EC 1.1.1.363, 1.1.1.49). Catalysed by glucose-6-phosphate 1-dehydrogenase: zwf (CT_185).

Compounds on the reference map, across all species:
NADPH; NADP+; Acetyl-CoA; L-Glutamate; Glycine; Glutathione; Ascorbate; L-Ornithine; L-Cysteine; Glutathione disulfide; Putrescine; L-Amino acid; Spermidine; gamma-L-Glutamyl-L-cysteine; Spermine; RX; Cys-Gly; Cadaverine; 5-Oxoproline; Trypanothione; R-S-Glutathione; Trypanothione disulfide; Bis-gamma-glutamylcystine; (5-L-Glutamyl)-L-amino acid; Dehydroascorbate; S-Substituted L-cysteine; S-Substituted N-acetyl-L-cysteine; R-S-Cysteinylglycine; Glutathionylspermidine; Glutathionylspermine; Bis(glutathionyl)spermine; Bis(glutathionyl)spermine disulfide; Aminopropylcadaverine; Glutathionylaminopropylcadaverine; Homotrypanothione; Homotrypanothione disulfide; Tryparedoxin; Tryparedoxin disulfide

Related pathways:
* Alanine, aspartate and glutamate metabolism; Cysteine and methionine metabolism
